Path2Models BMID000000141262: Lipopolysaccharide biosynthesis
Organism: Zymomonas mobilis subsp. mobilis (strain ATCC 31821 / ZM4 / CP4)
2 reactions and 2 genes.
The model assigns no subsystems; reactions are grouped by the KEGG pathway of their KEGG reaction, so a group may be only a fragment of its pathway. Arrows are two-way because the pipeline did not curate directions.

reaction | equation | compartment | EC | gene rule | PMID
MNXR3174_i: CTP:3-deoxy-D-manno-octulosonate cytidylyltransferase | H(+) + diphosphate(3-) + CMP-3-deoxy-D-manno-octulosonate <=> CTP(3-) + 3-deoxy-D-manno-octulosonate | intracellular | 2.7.7.38 | ZMO1489 | -
MNXR3176_i: phosphoenolpyruvate:D-arabinose-5-phosphate C-(1-carboxyvinyl)transferase (phosphate-hydrolysing, 2-carboxy-2-oxoethyl-forming) | D-arabinose 5-phosphate + H2O + phosphoenolpyruvate <=> 8-phosphonato-3-deoxy-D-manno-oct-2-ulosonate(3-) + phosphate | intracellular | 2.5.1.55, 4.1.2.16 | ZMO1488 | -

Genes: ZMO1489, ZMO1488